Cardiolipin Biosynthesis CL(i-14:0/i-13:0/a-25:0/i-21:0) (SMP0062074, PW063026)

Organism: Homo sapiens
Category: Disease

Description:
Cardiolipin (CL) is an important component of the inner mitochondrial membrane where it constitutes about 20% of the total lipid composition. It is essential for the optimal function of numerous enzymes that are involved in mitochondrial energy metabolism. (Wikipedia) Cardiolipin biosynthesis occurs mainly in the mitochondria, but there also exists an alternative synthesis route for CDP-diacylglycerol that takes place in the endoplasmic reticulum. This second route may supplement this pathway. All membrane-localized enzymes are coloured dark green in the image. First, dihydroxyacetone phosphate (or glycerone phosphate) from glycolysis is used by the cytosolic enzyme glycerol-3-phosphate dehydrogenase [NAD(+)] to synthesize sn-glycerol 3-phosphate. Second, the mitochondrial outer membrane enzyme glycerol-3-phosphate acyltransferase esterifies an acyl-group to the sn-1 position of sn-glycerol 3-phosphate to form 1-acyl-sn-glycerol 3-phosphate (lysophosphatidic acid or LPA). Third, the enzyme 1-acyl-sn-glycerol-3-phosphate acyltransferase converts LPA into phosphatidic acid (PA or 1,2-diacyl-sn-glycerol 3-phosphate) by esterifying an acyl-group to the sn-2 position of the glycerol backbone. PA is then transferred to the inner mitochondrial membrane to continue cardiolipin synthesis. Fourth, magnesium-dependent phosphatidate cytidylyltransferase catalyzes the conversion of PA into CDP-diacylglycerol. Fifth, CDP-diacylglycerol--glycerol-3-phosphate 3-phosphatidyltransferase synthesizes phosphatidylglycerophosphate (PGP). Sixth, phosphatidylglycerophosphatase and protein-tyrosine phosphatase dephosphorylates PGP to form phosphatidylglycerol (PG). Last, cardiolipin synthase catalyzes the synthesis of cardiolipin by transferring a phosphatidyl group from a second CDP-diacylglycerol to PG. It requires a divalent metal cation cofactor. Newly synthesized cardiolipins undergo remodeling, a process carried out by the enzyme tafazzin. A mutated tafazzin gene disrupts this post-synthetic remodeling and causes Barth syndrome (BTHS), an X-linked human disease (PMID: 16973164). BTHS patients seem to lack acyl specificity and consequently, many potential cardiolipin species can exist (PMID: 16226238).

Proteins:
Phosphatidate cytidylyltransferase 2 (CDS2, O95674); Cardiolipin synthase (CRLS1, Q9UJA2); CDP-diacylglycerol--glycerol-3-phosphate 3-phosphatidyltransferase, mitochondrial (PGS1, Q32NB8); Glycerol-3-phosphate acyltransferase 1, mitochondrial (GPAM, Q9HCL2); Glycerol-3-phosphate dehydrogenase [NAD(+)], cytoplasmic (GPD1, P21695); Phosphatidylglycerophosphatase and protein-tyrosine phosphatase 1 (PTPMT1, Q8WUK0); 1-acyl-sn-glycerol-3-phosphate acyltransferase epsilon (AGPAT5, Q9NUQ2)

Metabolites:
CDP-DG(a-25:0/i-21:0); CDP-DG(i-14:0/i-13:0); CL(i-14:0/i-13:0/a-25:0/i-21:0); Coenzyme A; Cytidine monophosphate; Cytidine triphosphate; Dihydroxyacetone phosphate; Glycerol 3-phosphate; Hydrogen Ion; Isotetradecanoyl-CoA; Isotridecanoyl-CoA; LPA(i-14:0/0:0); NAD; NADH; PA(i-14:0/i-13:0); PG(i-14:0/i-13:0); PGP(i-14:0/i-13:0); Phosphate; Pyrophosphate; Water

Reactions:
1. NADH + Dihydroxyacetone phosphate + Hydrogen Ion => NAD + Glycerol 3-phosphate; catalysed by Glycerol-3-phosphate dehydrogenase [NAD(+)], cytoplasmic (GPD1)
2. Isotetradecanoyl-CoA + Glycerol 3-phosphate => Coenzyme A + LPA(i-14:0/0:0); catalysed by Glycerol-3-phosphate acyltransferase 1, mitochondrial (GPAM)
3. LPA(i-14:0/0:0) + Isotridecanoyl-CoA => PA(i-14:0/i-13:0) + Coenzyme A; catalysed by 1-acyl-sn-glycerol-3-phosphate acyltransferase epsilon (AGPAT5)
4. PA(i-14:0/i-13:0) + Cytidine triphosphate => CDP-DG(i-14:0/i-13:0) + Pyrophosphate; catalysed by Phosphatidate cytidylyltransferase 2 (CDS2); EC 2.7.7.41
5. CDP-DG(i-14:0/i-13:0) + Glycerol 3-phosphate => Cytidine monophosphate + PGP(i-14:0/i-13:0); catalysed by CDP-diacylglycerol--glycerol-3-phosphate 3-phosphatidyltransferase, mitochondrial (PGS1); EC 2.7.8.5
6. Water + PGP(i-14:0/i-13:0) => PG(i-14:0/i-13:0) + Phosphate; catalysed by Phosphatidylglycerophosphatase and protein-tyrosine phosphatase 1 (PTPMT1)
7. PG(i-14:0/i-13:0) + CDP-DG(a-25:0/i-21:0) => Cytidine monophosphate + CL(i-14:0/i-13:0/a-25:0/i-21:0); catalysed by Cardiolipin synthase (CRLS1)

Linked pathways:
Glycolysis via Dihydroxyacetone phosphate

References:
PMID 16678169, PMID 21173190, PMID 22409430, PMID 18238778, PMID 16460752, PMID 24549054, PMID 7772607, PMID 14702039, PMID 17974005